A KEGG organism pathway
Organism: Listeria monocytogenes CLIP 80459 (serotype 4b) (Prokaryotes > Bacteria > Bacilli > Listeria)
The steps and any description are KEGG's general ones. This genome's genes are matched to them by orthology.

[Genes]
Lm4b_00961: Putative heat shock protein HtpG [K04079]
Lm4b_t00026: tRNA-Met [K14230]
Lm4b_t00028: tRNA-Met [K14230]
Lm4b_t00029: tRNA-Met [K14230]
Lm4b_t00055: tRNA-Met [K14230]
dnaK (Lm4b_01483): class I heat-shock protein (molecular chaperone) DnaK [K04043]
groEL (Lm4b_02089): class I heat-shock protein (chaperonin) GroEL [K04077; EC 5.6.1.7]

The pathway described above: Integrated stress response (ISR) signaling pathway - Listeria monocytogenes CLIP 80459 (serotype 4b)
KEGG pathway lmc04156
Class: Cellular Processes > Cell growth and death
